methyl indole-3-acetate interconversion in Phenylobacterium zucineum
Subsystem of Phenylobacterium-zucineum (paromita98/RECONSTRUCTION-OF-GENOME-SCALE-METABOLIC-MODEL), a genome-scale metabolic model of Phenylobacterium zucineum. It holds 7 reactions and 4 genes.

1. Retinyl-palmitate palmitohydrolase (rxn01702_c0), EC 3.1.1.1
   H2O + Retinol palmitate <-> H+ + Palmitate + Retinol  (cytosol)
   Genes: NC_011144_1_1052431_1053885 or NC_011144_1_2800436_2801896 or NC_011144_1_3702654_3701326 or NC_011144_1_724861_726276

2. cocaine benzoylhydrolase (rxn04559_c0), EC 3.1.1.1
   H2O + Cocaine <-> H+ + Benzoate + Methyl ecgonine  (cytosol)
   Genes: NC_011144_1_1052431_1053885 or NC_011144_1_2800436_2801896 or NC_011144_1_3702654_3701326 or NC_011144_1_724861_726276

3. Lidocaine amidohydrolase (rxn11828_c0), EC 3.1.1.1
   H2O + Lidocaine <-> H+ + 2,6-DMA + N,N-Diethylglycine  (cytosol)
   Genes: NC_011144_1_1052431_1053885 or NC_011144_1_2800436_2801896 or NC_011144_1_3702654_3701326 or NC_011144_1_724861_726276

4. Monoethylglycinexylidide amidohydrolase (rxn12033_c0), EC 3.1.1.1
   H2O + Monoethylglycinexylidide <-> H+ + 2,6-DMA + N-Ethylglycine  (cytosol)
   Genes: NC_011144_1_1052431_1053885 or NC_011144_1_2800436_2801896 or NC_011144_1_3702654_3701326 or NC_011144_1_724861_726276

5. capecitabine hydrolase (rxn12023_c0), EC 3.1.1.1
   H2O + Capecitabine -> CO2 + 5'-Deoxy-5-fluorocytidine + 1-Pentanol  (cytosol)
   Genes: NC_011144_1_1052431_1053885 or NC_011144_1_2800436_2801896 or NC_011144_1_3702654_3701326 or NC_011144_1_724861_726276

6. rxn12028 (rxn12028_c0), EC 3.1.1.1
   H2O + Irinotecan <-> H+ + SN-38 + 1,4'-Bipiperidine-1'-carboxylic acid  (cytosol)
   Genes: NC_011144_1_1052431_1053885 or NC_011144_1_2800436_2801896 or NC_011144_1_3702654_3701326 or NC_011144_1_724861_726276

7. rxn12030 (rxn12030_c0), EC 3.1.1.1
   H2O + NPC <-> H+ + SN-38 + 4-Amino-1-piperidinecarboxylic acid  (cytosol)
   Genes: NC_011144_1_1052431_1053885 or NC_011144_1_2800436_2801896 or NC_011144_1_3702654_3701326 or NC_011144_1_724861_726276